One subsystem of SRR22360839_bin.14 (ParkinsonLab/Chicken_microbiome), a genome-scale metabolic model of an organism or community that the file does not name: 3 reactions and 1 gene.

1. L-Glutamate:ammonia ligase (ADP-forming), EC 6.3.1.2
   NH3 + ATP + L-Glutamate -> H+ + ADP + Phosphate + L-Glutamine  (cytosol)
   Genes: k141_7803_3314_4624

2. glutamine synthetase, putative, EC 6.3.1.2
   NH3 + ATP + Undecaprenyl-diphospho-N-acetylmuramoyl-(N-acetylglucosamine)-L-alanyl-D-glutamyl-L-lysyl-D-alanyl-D-alanine -> H+ + ADP + Phosphate + Undecaprenyl-diphospho-N-acetylmuramoyl-(N-acetylglucosamine)-L-alanyl-D-glutaminyl-L-lysyl-D-alanyl-D-alanine  (cytosol)
   Genes: k141_7803_3314_4624

3. glutamine synthetase, putative, EC 6.3.1.2
   NH3 + ATP + Undecaprenyl-diphospho-N-acetylmuramoyl--N-acetylglucosamine-L-ala-D-glu-meso-2-6-diaminopimeloyl-D-ala-D-ala -> H+ + ADP + Phosphate + Undecaprenyl-diphospho-N-acetylmuramoyl-(N-acetylglucosamine)-L-alanyl-D-glutaminyl-meso-2,6-diaminopimeloyl-D-alanyl-D-alanine  (cytosol)
   Genes: k141_7803_3314_4624

Subsystem: L-aspartate degradation III (anaerobic)